One subsystem of SRR9220611.asm1 (Gibbons-Lab/2021_microbiome_course_data), a genome-scale metabolic model of an organism or community that the file does not name: 3 reactions and 11 genes.
The model file names no subsystems; reactions are grouped by the subsystem or pathway that their identifiers have in BiGG, VMH, KEGG or MetaCyc, so a group may be only a fragment of its pathway.

1. HYDA1
   Hydrogen [extracellular space] + 2 H+ [cytosol] + Menaquinone 6 [cytosol] -> 2 H+ [extracellular space] + Menaquinol 6 [cytosol]
   Genes: k141_13_41 and k141_13_43 and k141_13_44
   MetaNetX MNXR100758

2. NADPHQR
   H+ + Menaquinone 6 + NADPH -> Menaquinol 6 + NADP+  (cytosol)
   Genes: k141_71_101
   MetaNetX MNXR101890

3. NDH 1
   3 H+ [cytosol] + Menaquinone 6 [cytosol] + NADPH [cytosol] -> 2 H+ [extracellular space] + Menaquinol 6 [cytosol] + NADP+ [cytosol]
   Genes: k141_105_149 and k141_105_150 and k141_105_151 and k141_105_155 and k141_105_159 and k141_105_160 and k141_105_161
   MetaNetX MNXR101927

Subsystem: Respiratory chain